Valine, leucine and isoleucine degradation in an organism or community that the file does not name
Subsystem of SRR9220670.asm1 (Gibbons-Lab/2021_microbiome_course_data), a genome-scale metabolic model of an organism or community that the file does not name. It holds 6 reactions and 3 genes.
The model file names no subsystems; reactions are grouped by the subsystem or pathway that their identifiers have in BiGG, VMH, KEGG or MetaCyc, so a group may be only a fragment of its pathway.

1. 3-hydroxyacyl-CoA dehydratase (3-hydroxyisobutyryl-CoA) (mitochondria) (ECOAH12), EC 4.2.1.17
   2-Methylprop-2-enoyl-CoA + H2O → (S)-3-Hydroxyisobutyryl-CoA  (cytosol)

2. Methylcrotonoyl-CoA carboxylase (MCCC), EC 6.4.1.4
   3-Methylbut-2-enoyl-CoA + ATP + Bicarbonate → 3-Methylglutaconyl-CoA + ADP + H+ + Phosphate  (cytosol)
   Genes: k141_29_73

3. Methylglutaconyl-CoA hydratase (MGCH), EC 4.2.1.18
   3-Methylglutaconyl-CoA + H2O ⇌ Hydroxymethylglutaryl CoA  (cytosol)

4. 2-oxoisovalerate dehydrogenase (acylating; 4-methyl-2-oxopentaoate) (OIVD1r), EC 1.2.1.25
   4-Methyl-2-oxopentanoate + CoA + NAD+ ⇌ CO2 + Isovaleryl-CoA + NADH  (cytosol)
   Genes: k141_55_3 or k141_70_1

5. 2-oxoisovalerate dehydrogenase (acylating; 3-methyl-2-oxobutanoate) (OIVD2), EC 1.2.1.25
   3-Methyl-2-oxobutanoate + CoA + NAD+ → CO2 + Isobutyryl-CoA + NADH  (cytosol)
   Genes: k141_55_3 or k141_70_1

6. 2-oxoisovalerate dehydrogenase (acylating; 3-methyl-2-oxopentanoate) (OIVD3), EC 1.2.1.25
   (S)-3-Methyl-2-oxopentanoate + CoA + NAD+ → 2-Methylbutanoyl-CoA + CO2 + NADH  (cytosol)
   Genes: k141_55_3 or k141_70_1

Genes: k141_29_73, k141_55_3, k141_70_1